Transport, Outer Membrane in an organism or community that the file does not name
Subsystem of GCF_964248195.1 (pascalaldo/bigg_models_data), a genome-scale metabolic model of an organism or community that the file does not name. It holds 11 reactions.
The model file names no subsystems; reactions are grouped by the subsystem or pathway that their identifiers have in BiGG, VMH, KEGG or MetaCyc, so a group may be only a fragment of its pathway.

reaction | equation | compartment | EC | gene rule | PMID
COt_1: Co transport via diffusion (extracellular to periplasm) | Carbon monoxide [extracellular space] ⇌ Carbon monoxide [periplasm] | several | - | none (spontaneous) | -
Boundary reactions, extracellular space, both ways: (2R,4S)-2-methyl-2,3,3,4-tetrahydroxytetrahydrofuran; Beta alanylL alanine; Beta alanyl beta alanine; Beta alanylL glycine; Beta alanylL leucine; Beta Alaninamide; L-Carnosine.
Boundary reactions, periplasm, both ways: Flavin adenine dinucleotide oxidized; FMN C17H19N4O9P; 3 Hydroxy 4Z decenic acid.